# Lysine biosynthesis - Burkholderia glumae LMG 2196 = ATCC 33617
KEGG pathway bgu00300
Organism: Burkholderia glumae LMG 2196 = ATCC 33617 (Prokaryotes > Bacteria > Betaproteobacteria > Burkholderia)
Projected from a reference pathway through KEGG orthologs, so not all of it need apply to this organism.
Only part of this genome's gene assignments is listed here.
Class: Metabolism > Amino acid metabolism

Lysine biosynthesis, succinyl-DAP pathway, aspartate => lysine (module M00016, complete in this genome)
Step 1: L-Aspartate => 4-Phospho-L-aspartate. ATP + L-Aspartate <=> ADP + 4-Phospho-L-aspartate (R00480, EC 2.7.2.4). Catalysed by aspartate kinase: KS03_3177.
Step 2: 4-Phospho-L-aspartate => L-Aspartate 4-semialdehyde. L-Aspartate 4-semialdehyde + Orthophosphate + NADP+ <=> 4-Phospho-L-aspartate + NADPH + H+ (R02291, EC 1.2.1.11). Catalysed by aspartate-semialdehyde dehydrogenase: asd (KS03_5078).
Step 3: L-Aspartate 4-semialdehyde => (2S,4S)-4-Hydroxy-2,3,4,5-tetrahydrodipicolinate. L-Aspartate 4-semialdehyde + Pyruvate <=> (2S,4S)-4-Hydroxy-2,3,4,5-tetrahydrodipicolinate + H2O (R10147, EC 4.3.3.7). Catalysed by 4-hydroxy-tetrahydrodipicolinate synthase: KS03_3013.
Step 4: (2S,4S)-4-Hydroxy-2,3,4,5-tetrahydrodipicolinate => 2,3,4,5-Tetrahydrodipicolinate. 2,3,4,5-Tetrahydrodipicolinate + NAD+ + H2O <=> (2S,4S)-4-Hydroxy-2,3,4,5-tetrahydrodipicolinate + NADH + H+ (R04198, EC 1.17.1.8). Catalysed by 4-hydroxy-tetrahydrodipicolinate reductase: dapB (KS03_1473). Alternatively: 2,3,4,5-Tetrahydrodipicolinate + NADP+ + H2O <=> (2S,4S)-4-Hydroxy-2,3,4,5-tetrahydrodipicolinate + NADPH + H+ (R04199, EC 1.17.1.8). Catalysed by 4-hydroxy-tetrahydrodipicolinate reductase: dapB.
Step 5: 2,3,4,5-Tetrahydrodipicolinate => N-Succinyl-2-L-amino-6-oxoheptanedioate. Succinyl-CoA + 2,3,4,5-Tetrahydrodipicolinate + H2O <=> CoA + N-Succinyl-2-L-amino-6-oxoheptanedioate (R04365, EC 2.3.1.117). Catalysed by 2,3,4,5-tetrahydropyridine-2,6-dicarboxylate N-succinyltransferase: dapD (KS03_2225).
Step 6: N-Succinyl-2-L-amino-6-oxoheptanedioate <=> N-Succinyl-LL-2,6-diaminoheptanedioate. N-Succinyl-LL-2,6-diaminoheptanedioate + 2-Oxoglutarate <=> N-Succinyl-2-L-amino-6-oxoheptanedioate + L-Glutamate (R04475, EC 2.6.1.17). Catalysed by acetylornithine/N-succinyldiaminopimelate aminotransferase: argD (KS03_310); N-succinyldiaminopimelate aminotransferase: dapC (KS03_2226).
Step 7: N-Succinyl-LL-2,6-diaminoheptanedioate => LL-2,6-Diaminoheptanedioate. N-Succinyl-LL-2,6-diaminoheptanedioate + H2O <=> Succinate + LL-2,6-Diaminoheptanedioate (R02734, EC 3.5.1.18). Catalysed by succinyl-diaminopimelate desuccinylase: dapE (KS03_2223).
Step 8: LL-2,6-Diaminoheptanedioate <=> meso-2,6-Diaminoheptanedioate (R02735, EC 5.1.1.7). Catalysed by diaminopimelate epimerase: dapF (KS03_831).
Step 9: meso-2,6-Diaminoheptanedioate => L-Lysine. meso-2,6-Diaminoheptanedioate <=> L-Lysine + CO2 (R00451, EC 4.1.1.20). Catalysed by diaminopimelate decarboxylase: lysA (KS03_1239).

Further reactions
- 2-Oxoadipate <=> L-2-Aminoadipate. L-2-Aminoadipate + 2-Oxoglutarate <=> 2-Oxoadipate + L-Glutamate (R01939, EC 2.6.1.39). Catalysed by 2-aminoadipate transaminase: KS03_4057.
- meso-2,6-Diaminoheptanedioate => UDP-N-acetylmuramoyl-L-alanyl-gamma-D-glutamyl-meso-2,6-diaminopimelate. ATP + UDP-N-acetylmuramoyl-L-alanyl-D-glutamate + meso-2,6-Diaminoheptanedioate <=> ADP + Orthophosphate + UDP-N-acetylmuramoyl-L-alanyl-gamma-D-glutamyl-meso-2,6-diaminopimelate (R02788, EC 6.3.2.13). Catalysed by UDP-N-acetylmuramoyl-L-alanyl-D-glutamate--2,6-diaminopimelate ligase: murE (KS03_1388).
- UDP-N-acetylmuramoyl-L-alanyl-gamma-D-glutamyl-meso-2,6-diaminopimelate => UDP-N-acetylmuramoyl-L-alanyl-D-glutamyl-6-carboxy-L-lysyl-D-alanyl-D-alanine. ATP + UDP-N-acetylmuramoyl-L-alanyl-gamma-D-glutamyl-meso-2,6-diaminopimelate + D-Alanyl-D-alanine <=> ADP + Orthophosphate + UDP-N-acetylmuramoyl-L-alanyl-D-glutamyl-6-carboxy-L-lysyl-D-alanyl-D-alanine (R04617, EC 6.3.2.10). Catalysed by UDP-N-acetylmuramoyl-tripeptide--D-alanyl-D-alanine ligase: murF (KS03_1389).
- L-Homoserine <=> L-Aspartate 4-semialdehyde. L-Homoserine + NAD+ <=> L-Aspartate 4-semialdehyde + NADH + H+ (R01773, EC 1.1.1.3). Catalysed by homoserine dehydrogenase: KS03_2383, KS03_3348.
- L-Homoserine <=> L-Aspartate 4-semialdehyde. L-Homoserine + NADP+ <=> L-Aspartate 4-semialdehyde + NADPH + H+ (R01775, EC 1.1.1.3). Catalysed by homoserine dehydrogenase: KS03_2383, KS03_3348.

Modules complete in this genome
- Lysine biosynthesis, succinyl-DAP pathway, aspartate => lysine (M00016)
